One subsystem of Stanieria-Cyanosphaera (paromita98/RECONSTRUCTION-OF-GENOME-SCALE-METABOLIC-MODEL), a genome-scale metabolic model of Stanieria cyanosphaera: 8 reactions.

- H2O + Chitobiose -> 2 N-Acetyl-D-glucosamine in the cytosol. chitobiose N-acetylglucosaminohydrolase (EC 3.2.1.52, 3.2.1.29, 3.2.1.30), no gene assigned.
- H2O + GA2 -> N-Acetyl-D-chondrosamine + LacCer in the cytosol. beta-D-Galactosyl-1,4-beta-D-glucosylceramide N-acetylhexosaminohydrolase (EC 3.2.1.52, 3.2.1.29, 3.2.1.30), no gene assigned.
- H2O + Globoside -> N-Acetyl-D-chondrosamine + Trihexosylceramide in the cytosol. Trihexosylceramide N-acetylhexosaminohydrolase (EC 3.2.1.52, 3.2.1.29, 3.2.1.30), no gene assigned.
- H2O + GM2 -> N-Acetyl-D-chondrosamine + GM3 in the cytosol. N-Acetyl-D-galactosaminyl-(N-acetylneuraminyl)-D-galactosyl-D- glucosylceramide N-acetylhexosaminohydrolase (EC 3.2.1.52, 3.2.1.29, 3.2.1.30), no gene assigned.
- H2O + Chitobiose -> 2 N-Acetyl-beta-D-glucosamine in the cytosol. chitobiose N-acetylglucosaminohydrolase (EC 3.2.1.52, 3.2.1.29, 3.2.1.30), no gene assigned.
- H2O + GA2 -> LacCer + N-Acetyl-beta-D-galactosamine in the cytosol. beta-D-Galactosyl-1,4-beta-D-glucosylceramide N-acetylhexosaminohydrolase (EC 3.2.1.52, 3.2.1.29, 3.2.1.30), no gene assigned.
- H2O + Globoside -> Trihexosylceramide + N-Acetyl-beta-D-galactosamine in the cytosol. Trihexosylceramide N-acetylhexosaminohydrolase (EC 3.2.1.52, 3.2.1.29, 3.2.1.30), no gene assigned.
- H2O + GM2 -> GM3 + N-Acetyl-beta-D-galactosamine in the cytosol. N-Acetyl-D-galactosaminyl-(N-acetylneuraminyl)-D-galactosyl-D- glucosylceramide N-acetylhexosaminohydrolase (EC 3.2.1.52, 3.2.1.29, 3.2.1.30), no gene assigned.

Subsystem: MUC-GLYCAN DEG